A KEGG organism pathway
Organism: Yersinia pseudotuberculosis IP 32953 (serotype I) (Prokaryotes > Bacteria > Enterobacteria > Yersinia)
Projected from a reference pathway through KEGG orthologs, so not all of it need apply to this organism.

[Reactions]
5-Hydroxy-L-tryptophan => Serotonin. 5-Hydroxy-L-tryptophan <=> Serotonin + CO2 (R02701, EC 4.1.1.28). Catalysed by aromatic-L-amino-acid/L-tryptophan decarboxylase: YPTB1234.
L-Tryptophan => Tryptamine. L-Tryptophan <=> Tryptamine + CO2 (R00685, EC 4.1.1.105, 4.1.1.28). Catalysed by aromatic-L-amino-acid/L-tryptophan decarboxylase: YPTB1234.
3-Hydroxyanthranilate => Cinnavalininate. 2 3-Hydroxyanthranilate + 4 Oxygen <=> Cinnavalininate + 2 Superoxide + 2 Hydrogen peroxide + 2 H+ (R02670, EC 1.11.1.21, 1.11.1.6). Catalysed by catalase: katA (YPTB1246); catalase-peroxidase: katY (YPTB0811).
2-Oxoadipate => Glutaryl-CoA. 2-Oxoadipate + CoA + NAD+ <=> Glutaryl-CoA + CO2 + NADH + H+ (R01933, EC 1.2.1.-). Catalysed by dihydrolipoyl dehydrogenase: YPTB0118, lpdA (YPTB0715); 2-oxoglutarate dehydrogenase E2 component (dihydrolipoamide succinyltransferase): sucB (YPTB1148).
Crotonoyl-CoA => (S)-3-Hydroxybutanoyl-CoA. (S)-3-Hydroxybutanoyl-CoA <=> Crotonoyl-CoA + H2O (R03026, EC 4.2.1.17). Catalysed by 3-hydroxyacyl-CoA dehydrogenase / enoyl-CoA hydratase / 3-hydroxybutyryl-CoA epimerase: faoA (YPTB2636); 3-hydroxyacyl-CoA dehydrogenase / enoyl-CoA hydratase / 3-hydroxybutyryl-CoA epimerase / enoyl-CoA isomerase: fadB (YPTB0267).
(S)-3-Hydroxybutanoyl-CoA => Acetoacetyl-CoA. (S)-3-Hydroxybutanoyl-CoA + NAD+ <=> Acetoacetyl-CoA + NADH + H+ (R01975, EC 1.1.1.35). Catalysed by 3-hydroxyacyl-CoA dehydrogenase / enoyl-CoA hydratase / 3-hydroxybutyryl-CoA epimerase: faoA; 3-hydroxyacyl-CoA dehydrogenase / enoyl-CoA hydratase / 3-hydroxybutyryl-CoA epimerase / enoyl-CoA isomerase: fadB.
5-Hydroxykynurenine => 5-Hydroxykynurenamine. 5-Hydroxykynurenamine + CO2 <=> 5-Hydroxykynurenine (R04909, EC 4.1.1.28). Catalysed by aromatic-L-amino-acid/L-tryptophan decarboxylase: YPTB1234.

The pathway described above: Tryptophan metabolism - Yersinia pseudotuberculosis IP 32953 (serotype I)
KEGG pathway yps00380
Class: Metabolism > Amino acid metabolism
